Transport [c, m] in Saccharomyces cerevisiae S288C
Subsystem of Model Exported from COBRA Toolbox (hongzhonglu/yeast_GEM_multi_omics_analysis), a genome-scale metabolic model of Saccharomyces cerevisiae S288C. It holds 107 reactions and 21 genes.

- 3-hexaprenyl-4,5-dihydroxybenzoic acid (s_0212) <=> 3-hexaprenyl-4,5-dihydroxybenzoic acid (s_0213) in the cytoplasm. 3-hexaprenyl-4,5-dihydroxybenzoate transport, no gene assigned.
- ADP (s_0394) + ATP (s_0437) <=> ADP (s_0397) + ATP (s_0434) in the cytoplasm. ADP/ATP transporter, encoded by PET9 [YBL030C] or AAC3 [YBR085W] or AAC1 [YMR056C].
- CoA (s_0529) => CoA (s_0532) in the cytoplasm. coenzyme A transport, encoded by LEU5 [YHR002W].
- CMP (s_0528) + CTP (s_0539) + H+ (s_0794) => CMP (s_0526) + CTP (s_0541) + H+ (s_0799) in the cytoplasm. CTP transport, encoded by RIM2 [YBR192W].
- CMP (s_0528) + CTP (s_0539) + 2 H+ (s_0794) => CMP (s_0526) + CTP (s_0541) + 2 H+ (s_0799) in the cytoplasm. CTP/CMP antiport, encoded by RIM2 [YBR192W].
- (R)-lactate (s_0025) + H+ (s_0794) => (R)-lactate (s_0027) + H+ (s_0799) in the cytoplasm. D-lactate transport, no gene assigned.
- (R)-lactate (s_0025) + pyruvate (s_1401) <=> (R)-lactate (s_0027) + pyruvate (s_1399) in the cytoplasm. D-lactate/pyruvate antiport, no gene assigned.
- iron(2+) (s_0924) => iron(2+) (s_0926) in the cytoplasm. iron (II) transport, encoded by MRS3 [YJL133W] or MRS4 [YKR052C].
- isopentenyl diphosphate (s_0943) <=> isopentenyl diphosphate (s_0945) in the cytoplasm. isopentenyl diphosphate transport, no gene assigned.
- L-glutamate (s_0991) => L-glutamate (s_0993) in the cytoplasm. L-glutamate transport, encoded by AGC1 [YPR021C].
- H+ (s_0794) + ornithine (s_1268) => H+ (s_0799) + ornithine (s_1266) in the cytoplasm. ornithine transport, encoded by ORT1 [YOR130C].
- H+ (s_0794) + oxaloacetate (s_1271) => H+ (s_0799) + oxaloacetate (s_1273) in the cytoplasm. oxaloacetate transport, encoded by OAC1 [YKL120W].
- pentaprenyl diphosphate (s_1311) <=> pentaprenyl diphosphate (s_1313) in the cytoplasm. pentaprenyl diphosphate transport, no gene assigned.
- H+ (s_0794) + phosphate (s_1322) => H+ (s_0799) + phosphate (s_1326) in the cytoplasm. phosphate transport, encoded by PIC2 [YER053C] or MIR1 [YJR077C].
- fumarate (s_0727) + succinate (s_1458) => fumarate (s_0725) + succinate (s_1460) in the cytoplasm. succinate-fumarate transport, encoded by SFC1 [YJR095W].
- FMN (s_0716) + H+ (s_0794) + UMP (s_1547) + UTP (s_1559) => FMN (s_0714) + H+ (s_0799) + UMP (s_1545) + UTP (s_1560) in the cytoplasm. UTP transport, encoded by RIM2 [YBR192W].
- 2 H+ (s_0794) + UMP (s_1547) + UTP (s_1559) => 2 H+ (s_0799) + UMP (s_1545) + UTP (s_1560) in the cytoplasm. UTP/UMP antiport, encoded by RIM2 [YBR192W].
- 7-phospho-2-dehydro-3-deoxy-D-arabino-heptonic acid (s_0349) <=> 7-phospho-2-dehydro-3-deoxy-D-arabino-heptonic acid (s_0350) in the cytoplasm. 2-dehydro-3-deoxy-D-arabino-heptonate7-phohsphate transport, no gene assigned.
- 2-dehydropantoate (s_0149) <=> 2-dehydropantoate (s_0150) in the cytoplasm. 2-dehydropantoate transport, no gene assigned.
- 2-isopropylmalate (s_0162) <=> 2-isopropylmalate (s_0164) in the cytoplasm. 2-isopropylmalate transport, encoded by OAC1 [YKL120W].
- 2-methylbutanol (s_0169) <=> 2-methylbutanol (s_0171) in the cytoplasm. 2-methyl-1-butanol transport, no gene assigned.
- 2-methylbutanal (s_0166) <=> 2-methylbutanal (s_0168) in the cytoplasm. 2-methylbutanal transport, no gene assigned.
- isobutyraldehyde (s_0937) <=> isobutyraldehyde (s_0939) in the cytoplasm. 2-methylpropanal transport, no gene assigned.
- 2-oxobutanoate (s_0178) <=> 2-oxobutanoate (s_0179) in the cytoplasm. 2-oxobutanoate transporter, encoded by AQR1 [YNL065W] or JEN1 [YKL217W].
- 2-phenylethanol (s_0187) <=> 2-phenylethanol (s_0185) in the cytoplasm. 2-phenylethanol transport, no gene assigned.
- (2S)-2-isopropyl-3-oxosuccinate (s_0010) <=> (2S)-2-isopropyl-3-oxosuccinate (s_0011) in the cytoplasm. 3-carboxy-4-methyl-2-oxopentanoate transport, no gene assigned.
- (S)-3-methyl-2-oxopentanoate (s_0056) <=> (S)-3-methyl-2-oxopentanoate (s_0060) in the cytoplasm. 3-methyl-2-oxopentanoate transport, no gene assigned.
- 3-methylbutanal (s_0234) <=> 3-methylbutanal (s_0236) in the cytoplasm. 3-methylbutanal transport, no gene assigned. MetaNetX ID curated (PR #220)
- 3-hexaprenyl-4-hydroxybenzoic acid (s_0215) <=> 3-hexaprenyl-4-hydroxybenzoic acid (s_0216) in the cytoplasm. 3-octaprenyl-4-hydroxybenzoate transport, no gene assigned.
- 4-aminobenzoate (s_0271) <=> 4-aminobenzoate (s_0273) in the cytoplasm. 4-aminobenzoate transport, no gene assigned.
- 4-aminobutanal (s_0274) <=> 4-aminobutanal (s_0275) in the cytoplasm. 4-aminobutanal transport, no gene assigned.
- gamma-aminobutyrate (s_0734) <=> gamma-aminobutyrate (s_0738) in the cytoplasm. 4-aminobutyrate transport, no gene assigned.
- 4-hydroxy-2-oxoglutarate (s_0282) <=> 4-hydroxy-2-oxoglutarate (s_0283) in the cytoplasm. 4-hydroxy-2-oxoglutarate transport, no gene assigned.
- 4-hydroxybenzoate (s_0286) <=> 4-hydroxybenzoate (s_0287) in the cytoplasm. 4-hydroxybenzoate transport, no gene assigned.
- 5-aminolevulinate (s_0315) <=> 5-aminolevulinate (s_0317) in the cytoplasm. 5-aminolevulinate transport, no gene assigned.
- acetaldehyde (s_0361) <=> acetaldehyde (s_0359) in the cytoplasm. acetaldehyde transport, no gene assigned.
- adenine (s_0383) <=> adenine (s_0385) in the cytoplasm. adenine transport, no gene assigned.
- L-asparagine (s_0969) => L-asparagine (s_0971) in the cytoplasm. asparagine transport, encoded by GNP1 [YDR508C].
- CO2 (s_0456) <=> CO2 (s_0460) in the cytoplasm. CO2 transport, no gene assigned.
- D-erythrose 4-phosphate (s_0551) <=> D-erythrose 4-phosphate (s_0552) in the cytoplasm. D-erythrose 4-phosphate transport, no gene assigned.
- 7,8-dihydroneopterin (s_0343) <=> 7,8-dihydroneopterin (s_0344) in the cytoplasm. dhnpt transport, no gene assigned.
- dihydrofolic acid (s_0625) <=> dihydrofolic acid (s_0626) in the cytoplasm. dihydrofolate transport, no gene assigned.
- 7,8-dihydropteroate (s_0347) <=> 7,8-dihydropteroate (s_0348) in the cytoplasm. dihydropteroate transport, no gene assigned. MetaNetX ID curated (PR #220)
- dihydroxyacetone phosphate (s_0632) <=> dihydroxyacetone phosphate (s_0629) in the cytoplasm. dihydroxyacetone phosphate transport, no gene assigned.
- ethanol (s_0680) <=> ethanol (s_0682) in the cytoplasm. ethanol transport, mitochondrial, no gene assigned.
- farnesyl diphosphate (s_0190) <=> farnesyl diphosphate (s_0191) in the cytoplasm. farnesyl diphosphate transport, no gene assigned.
- formate (s_0724) => formate (s_0722) in the cytoplasm. formate transport, no gene assigned.
- glycerol 3-phosphate (s_0767) <=> glycerol 3-phosphate (s_0770) in the cytoplasm. glycerol-3-phosphate shuttle, no gene assigned.
- L-glycine (s_1003) <=> L-glycine (s_1005) in the cytoplasm. glycine transport, encoded by YMC1 [YPR058W].
- glycolaldehyde (s_0775) <=> glycolaldehyde (s_0777) in the cytoplasm. glycoaldehyde transport, no gene assigned.
- guanine (s_0787) <=> guanine (s_0789) in the cytoplasm. guanine transport, no gene assigned.
- guanosine (s_0790) => guanosine (s_0792) in the cytoplasm. guanosine transport, no gene assigned.
- 3-hydroxy-3-methylglutaryl-CoA (s_0218) <=> 3-hydroxy-3-methylglutaryl-CoA (s_0221) in the cytoplasm. hydroxymethylglutaryl-CoA transport, no gene assigned.
- indol-3-ylacetaldehyde (s_0850) <=> indol-3-ylacetaldehyde (s_0852) in the cytoplasm. indole-3-acetaldehyde transport, no gene assigned.
- indole-3-acetate (s_0853) <=> indole-3-acetate (s_0854) in the cytoplasm. indole-3-acetate transport, no gene assigned.
- isoamylol (s_0929) <=> isoamylol (s_0931) in the cytoplasm. isoamyl alcohol transport, no gene assigned.
- isobutanol (s_0932) <=> isobutanol (s_0934) in the cytoplasm. isobutyl alcohol transport, no gene assigned.
- L-alanine (s_0957) => L-alanine (s_0955) in the cytoplasm. L-alanine transport, no gene assigned.
- erythro-4-hydroxy-L-glutamic acid (s_0677) <=> erythro-4-hydroxy-L-glutamic acid (s_0678) in the cytoplasm. L-erythro-4-hydroxyglutamate transport, no gene assigned.
- L-isoleucine (s_1018) => L-isoleucine (s_1016) in the cytoplasm. L-isoleucine transport, no gene assigned.
- L-proline (s_1035) <=> L-proline (s_1037) in the cytoplasm. L-proline transport, no gene assigned.
- L-methionine (s_1031) => L-methionine (s_1029) in the cytoplasm. methionine transport, encoded by GNP1 [YDR508C].
- ammonium (s_0419) <=> ammonium (s_0421) in the cytoplasm. NH3 transport, no gene assigned.
- oxygen (s_1275) <=> oxygen (s_1278) in the cytoplasm. O2 transport, no gene assigned.
- pantetheine 4'-phosphate (s_1307) <=> pantetheine 4'-phosphate (s_1308) in the cytoplasm. panthetheine 4'-phosphate transport, no gene assigned.
- phenylacetaldehyde (s_1318) <=> phenylacetaldehyde (s_1320) in the cytoplasm. phenylacetaldehyde transport, no gene assigned.
- L-phenylalanine (s_1032) => L-phenylalanine (s_1034) in the cytoplasm. phenylalanine transport, no gene assigned.
- protoporphyrinogen (s_1384) <=> protoporphyrinogen (s_1385) in the cytoplasm. protoporphyrinogen IX transport, no gene assigned.
- PRPP (s_1386) <=> PRPP (s_1387) in the cytoplasm. PRPP transport, no gene assigned.
- diphosphate (s_0633) <=> diphosphate (s_0636) in the cytoplasm. pyrophosphate transport, no gene assigned.
- quinolinate (s_1403) <=> quinolinate (s_1404) in the cytoplasm. quinolinate transport, no gene assigned.
- riboflavin (s_1405) => riboflavin (s_1407) in the cytoplasm. riboflavin transport, no gene assigned.
- S-adenosyl-L-homocysteine (s_1413) <=> S-adenosyl-L-homocysteine (s_1415) in the cytoplasm. S-adenosyl-L-homocysteine transport, no gene assigned.
- L-serine (s_1039) <=> L-serine (s_1042) in the cytoplasm. serine transport, encoded by GNP1 [YDR508C].
- L-threonine (s_1045) => L-threonine (s_1047) in the cytoplasm. threonine transport, encoded by GNP1 [YDR508C].
- L-tryptophan (s_1048) => L-tryptophan (s_1050) in the cytoplasm. tryptophan transport, no gene assigned.
- tryptophol (s_1529) <=> tryptophol (s_1531) in the cytoplasm. tryptophol transport, no gene assigned.
- L-tyrosine (s_1051) => L-tyrosine (s_1053) in the cytoplasm. tyrosine transport, no gene assigned.
- L-valine (s_1056) <=> L-valine (s_1058) in the cytoplasm. valine transport, no gene assigned.
- H2O (s_0803) <=> H2O (s_0807) in the cytoplasm. water diffusion, no gene assigned.
- H+ (s_0794) => H+ (s_0799) in the cytoplasm. proton leak, no gene assigned.
- heme a (s_0811) <=> heme a (s_3714) in the cytoplasm. heme a transport, no gene assigned.
- N-acetyl-L-glutamate (s_4173) <=> N-acetyl-L-glutamate (s_1192) in the cytoplasm. N-acetyl-L-glutamate transport, no gene assigned. added after the Biolog update (PR #149); N-acetyl-L-glutamate_N Source
- H+ (s_0794) + nicotinate (s_1219) <=> H+ (s_0799) + nicotinate (s_1221) in the cytoplasm. nicotinate transport, no gene assigned.
- ATP + H2O + propionyl-CoA => ADP + H+ + phosphate + propionyl-CoA in the cytoplasm. propionyl-CoA transport, no gene assigned. added after Gapfilling (PR #185); unknown transporter
- oleate (s_1260) <=> oleate (s_3677) in the cytoplasm. oleate transport, no gene assigned.
- L-glutamine (s_0999) <=> L-glutamine (s_3755) in the cytoplasm. L-glutamine transport, no gene assigned.
- O-acetyl-L-serine (s_1234) <=> O-acetyl-L-serine (s_3905) in the cytoplasm. O-acetyl-L-serine transport, no gene assigned.
- hydrogen sulfide (s_0841) <=> hydrogen sulfide (s_3906) in the cytoplasm. hydrogen sulfide transport, no gene assigned.
- H+ (s_0794) + L-cysteinylglycine (s_0983) <=> H+ (s_0799) + L-cysteinylglycine (s_3925) in the cytoplasm. L-cysteinylglycine transport, no gene assigned.
- thiosulfate (s_4113) <=> thiosulfate (s_4010) in the cytoplasm. thiosulfate transport, no gene assigned.
- sulphite (s_1469) <=> sulphite (s_4011) in the cytoplasm. sulphite transport, no gene assigned.
- ethyl hexanoate (s_4212) <=> ethyl hexanoate (s_4221) in the cytoplasm. ethyl hexanoate transport, mitochondrial, no gene assigned. added for FA ester pathways (PR #190)
- ethyl octanoate (s_4214) <=> ethyl octanoate (s_4222) in the cytoplasm. ethyl octanoate transport, mitochondrial, no gene assigned. added for FA ester pathways (PR #190)
- ethyl butanoate (s_4216) <=> ethyl butanoate (s_4223) in the cytoplasm. ethyl butanoate transport, mitochondrial, no gene assigned. added for FA ester pathways (PR #190)
- hexyl acetate (s_4218) => hexyl acetate (s_4224) in the cytoplasm. hexyl acetate transport, mitochondrial, no gene assigned. added for FA ester pathways (PR #190)
- ethyl decanoate (s_4220) => ethyl decanoate (s_4225) in the cytoplasm. ethyl decanoate transport, mitochondrial, no gene assigned. added for FA ester pathways (PR #190)
- ethyl acetate (s_4231) => ethyl acetate (s_0685) in the cytoplasm. ethyl acetate transport, mitochondrial, no gene assigned. added for FA ester pathways (PR #190)
- propanol (s_4235) <=> propanol (s_4233) in the cytoplasm. 1-propyl alcohol transport, mitochondrial, no gene assigned. added for FA ester pathways (PR #190)
- methionol (s_4241) <=> methionol (s_4239) in the cytoplasm. methionol transport, mitochondrial, no gene assigned. added for FA ester pathways (PR #190)
- tyrosol (s_4247) <=> tyrosol (s_4245) in the cytoplasm. tyrosol transport, mitochondrial, no gene assigned. added for FA ester pathways (PR #190)
- ethyl propionate (s_4253) <=> ethyl propionate (s_4261) in the cytoplasm. ethyl propionate transport, mitochondrial, no gene assigned. added for FA ester pathways (PR #190)
- H+ (s_0794) + polyphosphate (s_4018) <=> H+ (s_0799) + polyphosphate (s_4291) in the cytoplasm. polyphosphate transport, c-m, no gene assigned. Volatile esters and polyphosphate curation (PR #337)
- 2-oxoadipic acid (s_0177) + 2-oxoglutarate (s_0180) <=> 2-oxoadipic acid (s_0176) + 2-oxoglutarate (s_0182) in the cytoplasm. 2-oxoadipate and 2-oxoglutarate transport, encoded by ODC2 [YOR222W] or ODC1 [YPL134C].
- 2-oxoglutarate (s_0180) + citrate (s_0524) <=> 2-oxoglutarate (s_0182) + citrate (s_0522) in the cytoplasm. AKG transporter, mitochonrial, encoded by YHM2 [YMR241W].
- (S)-malate (s_0066) + 2-oxoglutarate (s_0182) => (S)-malate (s_0068) + 2-oxoglutarate (s_0180) in the cytoplasm. oxoglutarate/malate exchange, encoded by ODC2 [YOR222W] or ODC1 [YPL134C].
- citrate (s_0522) + phosphoenolpyruvate (s_1361) <=> citrate (s_0524) + phosphoenolpyruvate (s_1360) in the cytoplasm. citrate transport, encoded by CTP1 [YBR291C].